modelKMX_HSA (edkerk/pcSecYeastSpecies): Transport (part 21 of 101)
Organism: an organism or community that the file does not name
21474 reactions and 269 genes.
The model file names no subsystems; reactions are grouped by the subsystem or pathway that their identifiers have in BiGG, VMH, KEGG or MetaCyc, so a group may be only a fragment of its pathway.

- H+ [extracellular] + L-serine [extracellular] → H+ [cytoplasm] + L-serine [cytoplasm]. symport: H+, L-serine [e]=>[c], encoded by KLMA_80122.
- H+ [extracellular] + L-serine [extracellular] → H+ [cytoplasm] + L-serine [cytoplasm]. symport: H+, L-serine [e]=>[c], encoded by KLMA_40123.
- H+ [extracellular] + L-serine [extracellular] → H+ [cytoplasm] + L-serine [cytoplasm]. symport: H+, L-serine [e]=>[c], encoded by KLMA_10005.
- H+ [cytoplasm] + L-serine [extracellular] → L-serine [cytoplasm] + H+ [extracellular]. antiport: H+ vs L-serine [e]<=>[c], encoded by KLMA_10532.
- H+ [cytoplasm] + L-serine [extracellular] → L-serine [cytoplasm] + H+ [extracellular]. antiport: H+ vs L-serine [e]<=>[c], encoded by KLMA_40123.
- H+ [cytoplasm] + L-serine [extracellular] → L-serine [cytoplasm] + H+ [extracellular]. antiport: H+ vs L-serine [e]<=>[c], encoded by KLMA_60074.
- H+ [cytoplasm] + L-serine [extracellular] → L-serine [cytoplasm] + H+ [extracellular]. antiport: H+ vs L-serine [e]<=>[c], encoded by KLMA_10394.
- H+ [cytoplasm] + L-serine [extracellular] → L-serine [cytoplasm] + H+ [extracellular]. antiport: H+ vs L-serine [e]<=>[c], encoded by KLMA_10071.
- H+ [cytoplasm] + L-serine [extracellular] → L-serine [cytoplasm] + H+ [extracellular]. antiport: H+ vs L-serine [e]<=>[c], encoded by KLMA_80054.
- H+ [cytoplasm] + L-serine [extracellular] → L-serine [cytoplasm] + H+ [extracellular]. antiport: H+ vs L-serine [e]<=>[c], encoded by KLMA_20366.
- H+ [cytoplasm] + L-serine [extracellular] → L-serine [cytoplasm] + H+ [extracellular]. antiport: H+ vs L-serine [e]<=>[c], encoded by KLMA_30073.
- H+ [cytoplasm] + L-serine [extracellular] → L-serine [cytoplasm] + H+ [extracellular]. antiport: H+ vs L-serine [e]<=>[c], encoded by KLMA_80416.
- H+ [cytoplasm] + L-serine [extracellular] → L-serine [cytoplasm] + H+ [extracellular]. antiport: H+ vs L-serine [e]<=>[c], encoded by KLMA_50232.
- L-threonine [cytoplasm] + L-serine [extracellular] → L-serine [cytoplasm] + L-threonine [extracellular]. antiport: L-serine vs L-threonine [e]<=>[c], encoded by KLMA_20366.
- ATP [cytoplasm] + H2O [cytoplasm] + L-threonine [extracellular] → H+ [cytoplasm] + ADP [cytoplasm] + phosphate [cytoplasm] + L-threonine [cytoplasm]. active diffusion: L-threonine [e]=>[c], encoded by KLMA_10655.
- ATP [cytoplasm] + H2O [cytoplasm] + L-threonine [cytoplasm] → H+ [cytoplasm] + ADP [cytoplasm] + phosphate [cytoplasm] + L-threonine [extracellular]. active diffusion: L-threonine [c]=>[e], encoded by KLMA_20471.
- ATP [cytoplasm] + H2O [cytoplasm] + L-threonine [extracellular] → H+ [cytoplasm] + ADP [cytoplasm] + phosphate [cytoplasm] + L-threonine [cytoplasm]. active diffusion: L-threonine [e]=>[c], encoded by KLMA_40244.
- ATP [cytoplasm] + H2O [cytoplasm] + L-threonine [cytoplasm] → H+ [cytoplasm] + ADP [cytoplasm] + phosphate [cytoplasm] + L-threonine [extracellular]. active diffusion: L-threonine [c]=>[e], encoded by KLMA_10655.
- ATP [cytoplasm] + H2O [cytoplasm] + L-threonine [extracellular] → H+ [cytoplasm] + ADP [cytoplasm] + phosphate [cytoplasm] + L-threonine [cytoplasm]. active diffusion: L-threonine [e]=>[c], encoded by KLMA_40245.
- ATP [cytoplasm] + H2O [cytoplasm] + L-threonine [cytoplasm] → H+ [cytoplasm] + ADP [cytoplasm] + phosphate [cytoplasm] + L-threonine [extracellular]. active diffusion: L-threonine [c]=>[e], encoded by KLMA_40244.
- ATP [cytoplasm] + H2O [cytoplasm] + L-threonine [extracellular] → H+ [cytoplasm] + ADP [cytoplasm] + phosphate [cytoplasm] + L-threonine [cytoplasm]. active diffusion: L-threonine [e]=>[c], encoded by KLMA_10653.
- ATP [cytoplasm] + H2O [cytoplasm] + L-threonine [cytoplasm] → H+ [cytoplasm] + ADP [cytoplasm] + phosphate [cytoplasm] + L-threonine [extracellular]. active diffusion: L-threonine [c]=>[e], encoded by KLMA_40245.
- H+ [extracellular] + L-threonine [extracellular] → H+ [cytoplasm] + L-threonine [cytoplasm]. symport: H+, L-threonine [e]=>[c], encoded by KLMA_50040.
- ATP [cytoplasm] + H2O [cytoplasm] + L-threonine [cytoplasm] → H+ [cytoplasm] + ADP [cytoplasm] + phosphate [cytoplasm] + L-threonine [extracellular]. active diffusion: L-threonine [c]=>[e], encoded by KLMA_10653.
- H+ [extracellular] + L-threonine [extracellular] → H+ [cytoplasm] + L-threonine [cytoplasm]. symport: H+, L-threonine [e]=>[c], encoded by KLMA_20833.
- H+ [mitochondrion] + L-threonine [cytoplasm] → H+ [cytoplasm] + L-threonine [mitochondrion]. antiport: H+ vs L-threonine [c]<=>[m], encoded by KLMA_30001.
- H+ [cytoplasm] + L-threonine [mitochondrion] → H+ [mitochondrion] + L-threonine [cytoplasm]. antiport: H+ vs L-threonine [c]<=>[m], encoded by KLMA_30001.
- H+ [mitochondrion] + L-threonine [cytoplasm] → H+ [cytoplasm] + L-threonine [mitochondrion]. antiport: H+ vs L-threonine [c]<=>[m], encoded by KLMA_50001.
- H+ [cytoplasm] + L-threonine [mitochondrion] → H+ [mitochondrion] + L-threonine [cytoplasm]. antiport: H+ vs L-threonine [c]<=>[m], encoded by KLMA_50001.
- H+ [mitochondrion] + L-threonine [cytoplasm] → H+ [cytoplasm] + L-threonine [mitochondrion]. antiport: H+ vs L-threonine [c]<=>[m], encoded by KLMA_50327.
- H+ [cytoplasm] + L-threonine [mitochondrion] → H+ [mitochondrion] + L-threonine [cytoplasm]. antiport: H+ vs L-threonine [c]<=>[m], encoded by KLMA_50327.
- H+ [mitochondrion] + L-threonine [cytoplasm] → H+ [cytoplasm] + L-threonine [mitochondrion]. antiport: H+ vs L-threonine [c]<=>[m], encoded by KLMA_60558.
- H+ [cytoplasm] + L-threonine [mitochondrion] → H+ [mitochondrion] + L-threonine [cytoplasm]. antiport: H+ vs L-threonine [c]<=>[m], encoded by KLMA_60558.
- H+ [mitochondrion] + L-threonine [cytoplasm] → H+ [cytoplasm] + L-threonine [mitochondrion]. antiport: H+ vs L-threonine [c]<=>[m], encoded by KLMA_70001.
- H+ [cytoplasm] + L-threonine [mitochondrion] → H+ [mitochondrion] + L-threonine [cytoplasm]. antiport: H+ vs L-threonine [c]<=>[m], encoded by KLMA_70001.
- H+ [mitochondrion] + L-threonine [cytoplasm] → H+ [cytoplasm] + L-threonine [mitochondrion]. antiport: H+ vs L-threonine [c]<=>[m], encoded by KLMA_20366.
- H+ [cytoplasm] + L-threonine [mitochondrion] → H+ [mitochondrion] + L-threonine [cytoplasm]. antiport: H+ vs L-threonine [c]<=>[m], encoded by KLMA_20366.
- H+ [mitochondrion] + L-threonine [cytoplasm] → H+ [cytoplasm] + L-threonine [mitochondrion]. antiport: H+ vs L-threonine [c]<=>[m], encoded by KLMA_30073.
- H+ [cytoplasm] + L-threonine [mitochondrion] → H+ [mitochondrion] + L-threonine [cytoplasm]. antiport: H+ vs L-threonine [c]<=>[m], encoded by KLMA_30073.
- H+ [mitochondrion] + L-threonine [cytoplasm] → H+ [cytoplasm] + L-threonine [mitochondrion]. antiport: H+ vs L-threonine [c]<=>[m], encoded by KLMA_80416.
- H+ [cytoplasm] + L-threonine [mitochondrion] → H+ [mitochondrion] + L-threonine [cytoplasm]. antiport: H+ vs L-threonine [c]<=>[m], encoded by KLMA_80416.
- H+ [mitochondrion] + L-threonine [cytoplasm] → H+ [cytoplasm] + L-threonine [mitochondrion]. antiport: H+ vs L-threonine [c]<=>[m], encoded by KLMA_50233.
- H+ [cytoplasm] + L-threonine [mitochondrion] → H+ [mitochondrion] + L-threonine [cytoplasm]. antiport: H+ vs L-threonine [c]<=>[m], encoded by KLMA_50233.
- H+ [mitochondrion] + L-threonine [cytoplasm] → H+ [cytoplasm] + L-threonine [mitochondrion]. antiport: H+ vs L-threonine [c]<=>[m], encoded by KLMA_30276.
- H+ [cytoplasm] + L-threonine [mitochondrion] → H+ [mitochondrion] + L-threonine [cytoplasm]. antiport: H+ vs L-threonine [c]<=>[m], encoded by KLMA_30276.
- H+ [mitochondrion] + L-threonine [cytoplasm] → H+ [cytoplasm] + L-threonine [mitochondrion]. antiport: H+ vs L-threonine [c]<=>[m], encoded by KLMA_80174.
- H+ [cytoplasm] + L-threonine [mitochondrion] → H+ [mitochondrion] + L-threonine [cytoplasm]. antiport: H+ vs L-threonine [c]<=>[m], encoded by KLMA_80174.
- H+ [mitochondrion] + L-threonine [cytoplasm] → H+ [cytoplasm] + L-threonine [mitochondrion]. antiport: H+ vs L-threonine [c]<=>[m], encoded by KLMA_40096.
- H+ [cytoplasm] + L-threonine [mitochondrion] → H+ [mitochondrion] + L-threonine [cytoplasm]. antiport: H+ vs L-threonine [c]<=>[m], encoded by KLMA_40096.
- H+ [mitochondrion] + L-threonine [cytoplasm] → H+ [cytoplasm] + L-threonine [mitochondrion]. antiport: H+ vs L-threonine [c]<=>[m], encoded by KLMA_20544.
- H+ [cytoplasm] + L-threonine [mitochondrion] → H+ [mitochondrion] + L-threonine [cytoplasm]. antiport: H+ vs L-threonine [c]<=>[m], encoded by KLMA_20544.
- H+ [mitochondrion] + L-threonine [cytoplasm] → H+ [cytoplasm] + L-threonine [mitochondrion]. antiport: H+ vs L-threonine [c]<=>[m], encoded by KLMA_20151.
- H+ [cytoplasm] + L-threonine [mitochondrion] → H+ [mitochondrion] + L-threonine [cytoplasm]. antiport: H+ vs L-threonine [c]<=>[m], encoded by KLMA_20151.
- H+ [mitochondrion] + L-threonine [cytoplasm] → H+ [cytoplasm] + L-threonine [mitochondrion]. antiport: H+ vs L-threonine [c]<=>[m], encoded by KLMA_40084.
- H+ [cytoplasm] + L-threonine [mitochondrion] → H+ [mitochondrion] + L-threonine [cytoplasm]. antiport: H+ vs L-threonine [c]<=>[m], encoded by KLMA_40084.
- H+ [mitochondrion] + L-threonine [cytoplasm] → H+ [cytoplasm] + L-threonine [mitochondrion]. antiport: H+ vs L-threonine [c]<=>[m], encoded by KLMA_50139.
- H+ [cytoplasm] + L-threonine [mitochondrion] → H+ [mitochondrion] + L-threonine [cytoplasm]. antiport: H+ vs L-threonine [c]<=>[m], encoded by KLMA_50139.
- H+ [mitochondrion] + L-threonine [cytoplasm] → H+ [cytoplasm] + L-threonine [mitochondrion]. antiport: H+ vs L-threonine [c]<=>[m], encoded by KLMA_10519.
- H+ [cytoplasm] + L-threonine [mitochondrion] → H+ [mitochondrion] + L-threonine [cytoplasm]. antiport: H+ vs L-threonine [c]<=>[m], encoded by KLMA_10519.
- H+ [mitochondrion] + L-threonine [cytoplasm] → H+ [cytoplasm] + L-threonine [mitochondrion]. antiport: H+ vs L-threonine [c]<=>[m], encoded by KLMA_10008.
- H+ [cytoplasm] + L-threonine [mitochondrion] → H+ [mitochondrion] + L-threonine [cytoplasm]. antiport: H+ vs L-threonine [c]<=>[m], encoded by KLMA_10008.
- H+ [mitochondrion] + L-threonine [cytoplasm] → H+ [cytoplasm] + L-threonine [mitochondrion]. antiport: H+ vs L-threonine [c]<=>[m], encoded by KLMA_10010.
- H+ [cytoplasm] + L-threonine [mitochondrion] → H+ [mitochondrion] + L-threonine [cytoplasm]. antiport: H+ vs L-threonine [c]<=>[m], encoded by KLMA_10010.
- H+ [mitochondrion] + L-threonine [cytoplasm] → H+ [cytoplasm] + L-threonine [mitochondrion]. antiport: H+ vs L-threonine [c]<=>[m], encoded by KLMA_40087.
- H+ [cytoplasm] + L-threonine [mitochondrion] → H+ [mitochondrion] + L-threonine [cytoplasm]. antiport: H+ vs L-threonine [c]<=>[m], encoded by KLMA_40087.
- H+ [mitochondrion] + L-threonine [cytoplasm] → H+ [cytoplasm] + L-threonine [mitochondrion]. antiport: H+ vs L-threonine [c]<=>[m], encoded by KLMA_10789.
- H+ [cytoplasm] + L-threonine [mitochondrion] → H+ [mitochondrion] + L-threonine [cytoplasm]. antiport: H+ vs L-threonine [c]<=>[m], encoded by KLMA_10789.
- H+ [mitochondrion] + L-threonine [cytoplasm] → H+ [cytoplasm] + L-threonine [mitochondrion]. antiport: H+ vs L-threonine [c]<=>[m], encoded by KLMA_40627.
- H+ [cytoplasm] + L-threonine [mitochondrion] → H+ [mitochondrion] + L-threonine [cytoplasm]. antiport: H+ vs L-threonine [c]<=>[m], encoded by KLMA_40627.
- H+ [mitochondrion] + L-threonine [cytoplasm] → H+ [cytoplasm] + L-threonine [mitochondrion]. antiport: H+ vs L-threonine [c]<=>[m], encoded by KLMA_80071.
- H+ [cytoplasm] + L-threonine [mitochondrion] → H+ [mitochondrion] + L-threonine [cytoplasm]. antiport: H+ vs L-threonine [c]<=>[m], encoded by KLMA_80071.
- H+ [mitochondrion] + L-threonine [cytoplasm] → H+ [cytoplasm] + L-threonine [mitochondrion]. antiport: H+ vs L-threonine [c]<=>[m], encoded by KLMA_10009.
- H+ [cytoplasm] + L-threonine [mitochondrion] → H+ [mitochondrion] + L-threonine [cytoplasm]. antiport: H+ vs L-threonine [c]<=>[m], encoded by KLMA_10009.
- L-threonine [cytoplasm] + H+ [extracellular] → H+ [cytoplasm] + L-threonine [extracellular]. antiport: H+ vs L-threonine [e]<=>[c], encoded by KLMA_30001.
- H+ [extracellular] + L-threonine [extracellular] → H+ [cytoplasm] + L-threonine [cytoplasm]. symport: H+, L-threonine [e]=>[c], encoded by KLMA_50637.
- L-threonine [cytoplasm] + H+ [extracellular] → H+ [cytoplasm] + L-threonine [extracellular]. antiport: H+ vs L-threonine [e]<=>[c], encoded by KLMA_50001.
- H+ [extracellular] + L-threonine [extracellular] → H+ [cytoplasm] + L-threonine [cytoplasm]. symport: H+, L-threonine [e]=>[c], encoded by KLMA_10106.
- L-threonine [cytoplasm] + H+ [extracellular] → H+ [cytoplasm] + L-threonine [extracellular]. antiport: H+ vs L-threonine [e]<=>[c], encoded by KLMA_50327.
- H+ [extracellular] + L-threonine [extracellular] → H+ [cytoplasm] + L-threonine [cytoplasm]. symport: H+, L-threonine [e]=>[c], encoded by KLMA_60074.
- L-threonine [cytoplasm] + H+ [extracellular] → H+ [cytoplasm] + L-threonine [extracellular]. antiport: H+ vs L-threonine [e]<=>[c], encoded by KLMA_60558.
- H+ [extracellular] + L-threonine [extracellular] → H+ [cytoplasm] + L-threonine [cytoplasm]. symport: H+, L-threonine [e]=>[c], encoded by KLMA_10394.
- L-threonine [cytoplasm] + H+ [extracellular] → H+ [cytoplasm] + L-threonine [extracellular]. antiport: H+ vs L-threonine [e]<=>[c], encoded by KLMA_70001.
- H+ [extracellular] + L-threonine [extracellular] → H+ [cytoplasm] + L-threonine [cytoplasm]. symport: H+, L-threonine [e]=>[c], encoded by KLMA_10071.
- L-threonine [cytoplasm] + H+ [extracellular] → H+ [cytoplasm] + L-threonine [extracellular]. antiport: H+ vs L-threonine [e]<=>[c], encoded by KLMA_20366.
- H+ [extracellular] + L-threonine [extracellular] → H+ [cytoplasm] + L-threonine [cytoplasm]. symport: H+, L-threonine [e]=>[c], encoded by KLMA_80054.
- L-threonine [cytoplasm] + H+ [extracellular] → H+ [cytoplasm] + L-threonine [extracellular]. antiport: H+ vs L-threonine [e]<=>[c], encoded by KLMA_30073.
- H+ [extracellular] + L-threonine [extracellular] → H+ [cytoplasm] + L-threonine [cytoplasm]. symport: H+, L-threonine [e]=>[c], encoded by KLMA_30509.
- L-threonine [cytoplasm] + H+ [extracellular] → H+ [cytoplasm] + L-threonine [extracellular]. antiport: H+ vs L-threonine [e]<=>[c], encoded by KLMA_80416.
- H+ [extracellular] + L-threonine [extracellular] → H+ [cytoplasm] + L-threonine [cytoplasm]. symport: H+, L-threonine [e]=>[c], encoded by KLMA_10107.
- L-threonine [cytoplasm] + H+ [extracellular] → H+ [cytoplasm] + L-threonine [extracellular]. antiport: H+ vs L-threonine [e]<=>[c], encoded by KLMA_50233.
- H+ [extracellular] + L-threonine [extracellular] → H+ [cytoplasm] + L-threonine [cytoplasm]. symport: H+, L-threonine [e]=>[c], encoded by KLMA_80416.
- L-threonine [cytoplasm] + H+ [extracellular] → H+ [cytoplasm] + L-threonine [extracellular]. antiport: H+ vs L-threonine [e]<=>[c], encoded by KLMA_30276.
- H+ [extracellular] + L-threonine [extracellular] → H+ [cytoplasm] + L-threonine [cytoplasm]. symport: H+, L-threonine [e]=>[c], encoded by KLMA_70214.
- L-threonine [cytoplasm] + H+ [extracellular] → H+ [cytoplasm] + L-threonine [extracellular]. antiport: H+ vs L-threonine [e]<=>[c], encoded by KLMA_80174.
- H+ [extracellular] + L-threonine [extracellular] → H+ [cytoplasm] + L-threonine [cytoplasm]. symport: H+, L-threonine [e]=>[c], encoded by KLMA_30017.
- L-threonine [cytoplasm] + H+ [extracellular] → H+ [cytoplasm] + L-threonine [extracellular]. antiport: H+ vs L-threonine [e]<=>[c], encoded by KLMA_40096.
- H+ [extracellular] + L-threonine [extracellular] → H+ [cytoplasm] + L-threonine [cytoplasm]. symport: H+, L-threonine [e]=>[c], encoded by KLMA_60221.
- L-threonine [cytoplasm] + H+ [extracellular] → H+ [cytoplasm] + L-threonine [extracellular]. antiport: H+ vs L-threonine [e]<=>[c], encoded by KLMA_20544.
- H+ [extracellular] + L-threonine [extracellular] → H+ [cytoplasm] + L-threonine [cytoplasm]. symport: H+, L-threonine [e]=>[c], encoded by KLMA_50232.
- L-threonine [cytoplasm] + H+ [extracellular] → H+ [cytoplasm] + L-threonine [extracellular]. antiport: H+ vs L-threonine [e]<=>[c], encoded by KLMA_20151.
- H+ [extracellular] + L-threonine [extracellular] → H+ [cytoplasm] + L-threonine [cytoplasm]. symport: H+, L-threonine [e]=>[c], encoded by KLMA_30352.
- L-threonine [cytoplasm] + H+ [extracellular] → H+ [cytoplasm] + L-threonine [extracellular]. antiport: H+ vs L-threonine [e]<=>[c], encoded by KLMA_40084.
- H+ [extracellular] + L-threonine [extracellular] → H+ [cytoplasm] + L-threonine [cytoplasm]. symport: H+, L-threonine [e]=>[c], encoded by KLMA_50507.
- L-threonine [cytoplasm] + H+ [extracellular] → H+ [cytoplasm] + L-threonine [extracellular]. antiport: H+ vs L-threonine [e]<=>[c], encoded by KLMA_50139.
- H+ [extracellular] + L-threonine [extracellular] → H+ [cytoplasm] + L-threonine [cytoplasm]. symport: H+, L-threonine [e]=>[c], encoded by KLMA_10532.
- L-threonine [cytoplasm] + H+ [extracellular] → H+ [cytoplasm] + L-threonine [extracellular]. antiport: H+ vs L-threonine [e]<=>[c], encoded by KLMA_10519.
- H+ [extracellular] + L-threonine [extracellular] → H+ [cytoplasm] + L-threonine [cytoplasm]. symport: H+, L-threonine [e]=>[c], encoded by KLMA_10386.
- L-threonine [cytoplasm] + H+ [extracellular] → H+ [cytoplasm] + L-threonine [extracellular]. antiport: H+ vs L-threonine [e]<=>[c], encoded by KLMA_10008.
- H+ [extracellular] + L-threonine [extracellular] → H+ [cytoplasm] + L-threonine [cytoplasm]. symport: H+, L-threonine [e]=>[c], encoded by KLMA_70384.
- L-threonine [cytoplasm] + H+ [extracellular] → H+ [cytoplasm] + L-threonine [extracellular]. antiport: H+ vs L-threonine [e]<=>[c], encoded by KLMA_10010.
- H+ [extracellular] + L-threonine [extracellular] → H+ [cytoplasm] + L-threonine [cytoplasm]. symport: H+, L-threonine [e]=>[c], encoded by KLMA_80006.
- L-threonine [cytoplasm] + H+ [extracellular] → H+ [cytoplasm] + L-threonine [extracellular]. antiport: H+ vs L-threonine [e]<=>[c], encoded by KLMA_40087.
- H+ [extracellular] + L-threonine [extracellular] → H+ [cytoplasm] + L-threonine [cytoplasm]. symport: H+, L-threonine [e]=>[c], encoded by KLMA_80007.
- L-threonine [cytoplasm] + H+ [extracellular] → H+ [cytoplasm] + L-threonine [extracellular]. antiport: H+ vs L-threonine [e]<=>[c], encoded by KLMA_10789.
- H+ [extracellular] + L-threonine [extracellular] → H+ [cytoplasm] + L-threonine [cytoplasm]. symport: H+, L-threonine [e]=>[c], encoded by KLMA_10102.
- L-threonine [cytoplasm] + H+ [extracellular] → H+ [cytoplasm] + L-threonine [extracellular]. antiport: H+ vs L-threonine [e]<=>[c], encoded by KLMA_40627.
- H+ [extracellular] + L-threonine [extracellular] → H+ [cytoplasm] + L-threonine [cytoplasm]. symport: H+, L-threonine [e]=>[c], encoded by KLMA_60557.
- L-threonine [cytoplasm] + H+ [extracellular] → H+ [cytoplasm] + L-threonine [extracellular]. antiport: H+ vs L-threonine [e]<=>[c], encoded by KLMA_80071.
- H+ [extracellular] + L-threonine [extracellular] → H+ [cytoplasm] + L-threonine [cytoplasm]. symport: H+, L-threonine [e]=>[c], encoded by KLMA_70424.
- L-threonine [cytoplasm] + H+ [extracellular] → H+ [cytoplasm] + L-threonine [extracellular]. antiport: H+ vs L-threonine [e]<=>[c], encoded by KLMA_10009.
- H+ [extracellular] + L-threonine [extracellular] → H+ [cytoplasm] + L-threonine [cytoplasm]. symport: H+, L-threonine [e]=>[c], encoded by KLMA_80233.
- H+ [extracellular] + L-threonine [extracellular] → H+ [cytoplasm] + L-threonine [cytoplasm]. symport: H+, L-threonine [e]=>[c], encoded by KLMA_70152.
- H+ [extracellular] + L-threonine [extracellular] → H+ [cytoplasm] + L-threonine [cytoplasm]. symport: H+, L-threonine [e]=>[c], encoded by KLMA_80122.
- H+ [extracellular] + L-threonine [extracellular] → H+ [cytoplasm] + L-threonine [cytoplasm]. symport: H+, L-threonine [e]=>[c], encoded by KLMA_40123.
- H+ [extracellular] + L-threonine [extracellular] → H+ [cytoplasm] + L-threonine [cytoplasm]. symport: H+, L-threonine [e]=>[c], encoded by KLMA_10005.
- H+ [cytoplasm] + L-threonine [extracellular] → L-threonine [cytoplasm] + H+ [extracellular]. antiport: H+ vs L-threonine [e]<=>[c], encoded by KLMA_30001.
- H+ [cytoplasm] + L-threonine [extracellular] → L-threonine [cytoplasm] + H+ [extracellular]. antiport: H+ vs L-threonine [e]<=>[c], encoded by KLMA_50001.
- H+ [cytoplasm] + L-threonine [extracellular] → L-threonine [cytoplasm] + H+ [extracellular]. antiport: H+ vs L-threonine [e]<=>[c], encoded by KLMA_50327.
- H+ [cytoplasm] + L-threonine [extracellular] → L-threonine [cytoplasm] + H+ [extracellular]. antiport: H+ vs L-threonine [e]<=>[c], encoded by KLMA_60558.
- H+ [cytoplasm] + L-threonine [extracellular] → L-threonine [cytoplasm] + H+ [extracellular]. antiport: H+ vs L-threonine [e]<=>[c], encoded by KLMA_70001.
- H+ [cytoplasm] + L-threonine [extracellular] → L-threonine [cytoplasm] + H+ [extracellular]. antiport: H+ vs L-threonine [e]<=>[c], encoded by KLMA_20366.
- H+ [cytoplasm] + L-threonine [extracellular] → L-threonine [cytoplasm] + H+ [extracellular]. antiport: H+ vs L-threonine [e]<=>[c], encoded by KLMA_30073.
- H+ [cytoplasm] + L-threonine [extracellular] → L-threonine [cytoplasm] + H+ [extracellular]. antiport: H+ vs L-threonine [e]<=>[c], encoded by KLMA_80416.
- H+ [cytoplasm] + L-threonine [extracellular] → L-threonine [cytoplasm] + H+ [extracellular]. antiport: H+ vs L-threonine [e]<=>[c], encoded by KLMA_50233.
- H+ [cytoplasm] + L-threonine [extracellular] → L-threonine [cytoplasm] + H+ [extracellular]. antiport: H+ vs L-threonine [e]<=>[c], encoded by KLMA_30276.
- H+ [cytoplasm] + L-threonine [extracellular] → L-threonine [cytoplasm] + H+ [extracellular]. antiport: H+ vs L-threonine [e]<=>[c], encoded by KLMA_80174.
- H+ [cytoplasm] + L-threonine [extracellular] → L-threonine [cytoplasm] + H+ [extracellular]. antiport: H+ vs L-threonine [e]<=>[c], encoded by KLMA_40096.
- H+ [cytoplasm] + L-threonine [extracellular] → L-threonine [cytoplasm] + H+ [extracellular]. antiport: H+ vs L-threonine [e]<=>[c], encoded by KLMA_20544.
- H+ [cytoplasm] + L-threonine [extracellular] → L-threonine [cytoplasm] + H+ [extracellular]. antiport: H+ vs L-threonine [e]<=>[c], encoded by KLMA_20151.
- H+ [cytoplasm] + L-threonine [extracellular] → L-threonine [cytoplasm] + H+ [extracellular]. antiport: H+ vs L-threonine [e]<=>[c], encoded by KLMA_40084.
- H+ [cytoplasm] + L-threonine [extracellular] → L-threonine [cytoplasm] + H+ [extracellular]. antiport: H+ vs L-threonine [e]<=>[c], encoded by KLMA_50139.
- H+ [cytoplasm] + L-threonine [extracellular] → L-threonine [cytoplasm] + H+ [extracellular]. antiport: H+ vs L-threonine [e]<=>[c], encoded by KLMA_10519.
- H+ [cytoplasm] + L-threonine [extracellular] → L-threonine [cytoplasm] + H+ [extracellular]. antiport: H+ vs L-threonine [e]<=>[c], encoded by KLMA_10008.
- H+ [cytoplasm] + L-threonine [extracellular] → L-threonine [cytoplasm] + H+ [extracellular]. antiport: H+ vs L-threonine [e]<=>[c], encoded by KLMA_10010.
- H+ [cytoplasm] + L-threonine [extracellular] → L-threonine [cytoplasm] + H+ [extracellular]. antiport: H+ vs L-threonine [e]<=>[c], encoded by KLMA_40087.
- H+ [cytoplasm] + L-threonine [extracellular] → L-threonine [cytoplasm] + H+ [extracellular]. antiport: H+ vs L-threonine [e]<=>[c], encoded by KLMA_10789.
- H+ [cytoplasm] + L-threonine [extracellular] → L-threonine [cytoplasm] + H+ [extracellular]. antiport: H+ vs L-threonine [e]<=>[c], encoded by KLMA_40627.
- H+ [cytoplasm] + L-threonine [extracellular] → L-threonine [cytoplasm] + H+ [extracellular]. antiport: H+ vs L-threonine [e]<=>[c], encoded by KLMA_80071.
- H+ [cytoplasm] + L-threonine [extracellular] → L-threonine [cytoplasm] + H+ [extracellular]. antiport: H+ vs L-threonine [e]<=>[c], encoded by KLMA_10009.
- L-sorbose [extracellular] ⇌ L-sorbose [cytoplasm]. diffusion: L-sorbose[e]<=>[c], no gene assigned.
- NADPH [cytoplasm] ⇌ NADPH[endoplasmic reticulum]. diffusion: NADPH [c]<=>[r], no gene assigned.
- nitrate [mitochondrion] → nitrate [cytoplasm]. diffusion: nitrate [m]=>[c], encoded by KLMA_30208.
- nitrate [cytoplasm] → nitrate [extracellular]. diffusion: nitrate [e]<=>[c], encoded by KLMA_20691.
- nitrate [extracellular] → nitrate [cytoplasm]. diffusion: nitrate [e]<=>[c], encoded by KLMA_20691.
- nitrate [cytoplasm] → nitrate [extracellular]. diffusion: nitrate [e]<=>[c], encoded by KLMA_60323.
- nitrate [extracellular] → nitrate [cytoplasm]. diffusion: nitrate [e]<=>[c], encoded by KLMA_60323.
- nitrate [cytoplasm] → nitrate [extracellular]. diffusion: nitrate [e]<=>[c], encoded by KLMA_20459.
- nitrate [extracellular] → nitrate [cytoplasm]. diffusion: nitrate [e]<=>[c], encoded by KLMA_20459.
- nitrate [cytoplasm] → nitrate [extracellular]. diffusion: nitrate [e]<=>[c], encoded by KLMA_80367.
- nitrate [extracellular] → nitrate [cytoplasm]. diffusion: nitrate [e]<=>[c], encoded by KLMA_80367.
- nitrate [cytoplasm] → nitrate [extracellular]. diffusion: nitrate [e]<=>[c], encoded by KLMA_50592.
- nitrate [extracellular] → nitrate [cytoplasm]. diffusion: nitrate [e]<=>[c], encoded by KLMA_50592.
- nitrate [cytoplasm] → nitrate [extracellular]. diffusion: nitrate [e]<=>[c], encoded by KLMA_10712.
- nitrate [extracellular] → nitrate [cytoplasm]. diffusion: nitrate [e]<=>[c], encoded by KLMA_10712.
- nitrate [cytoplasm] → nitrate [extracellular]. diffusion: nitrate [e]<=>[c], encoded by KLMA_50274.
- nitrate [extracellular] → nitrate [cytoplasm]. diffusion: nitrate [e]<=>[c], encoded by KLMA_50274.
- NMN [extracellular] → NMN [cytoplasm]. diffusion: NMN[e]=>[c], no gene assigned.
- octanoate [extracellular] ⇌ octanoate [cytoplasm]. diffusion: octanoate[e]<=>[c], no gene assigned.
- H2O [mitochondrion] + ATP [mitochondrion] + octanoate [cytoplasm] → H+ [mitochondrion] + ADP [mitochondrion] + phosphate [mitochondrion] + octanoate [mitochondrion]. active diffusion: octanoate [c]=>[m], encoded by KLMA_10257.
- H2O [mitochondrion] + ATP [mitochondrion] + octanoate [mitochondrion] → H+ [mitochondrion] + ADP [mitochondrion] + phosphate [mitochondrion] + octanoate [cytoplasm]. active diffusion: octanoate [m]=>[c], encoded by KLMA_80322.
- H2O [mitochondrion] + ATP [mitochondrion] + octanoate [cytoplasm] → H+ [mitochondrion] + ADP [mitochondrion] + phosphate [mitochondrion] + octanoate [mitochondrion]. active diffusion: octanoate [c]=>[m], encoded by KLMA_70251.
- H2O [mitochondrion] + ATP [mitochondrion] + octanoate [mitochondrion] → H+ [mitochondrion] + ADP [mitochondrion] + phosphate [mitochondrion] + octanoate [cytoplasm]. active diffusion: octanoate [m]=>[c], encoded by KLMA_10811.
- H2O [mitochondrion] + ATP [mitochondrion] + octanoate [cytoplasm] → H+ [mitochondrion] + ADP [mitochondrion] + phosphate [mitochondrion] + octanoate [mitochondrion]. active diffusion: octanoate [c]=>[m], encoded by KLMA_40573.
- H2O [mitochondrion] + ATP [mitochondrion] + octanoate [mitochondrion] → H+ [mitochondrion] + ADP [mitochondrion] + phosphate [mitochondrion] + octanoate [cytoplasm]. active diffusion: octanoate [m]=>[c], encoded by KLMA_20093.
- octanoate [cytoplasm] → octanoate [mitochondrion]. diffusion: octanoate [c]=>[m], encoded by KLMA_60104.
- H2O [mitochondrion] + ATP [mitochondrion] + octanoate [mitochondrion] → H+ [mitochondrion] + ADP [mitochondrion] + phosphate [mitochondrion] + octanoate [cytoplasm]. active diffusion: octanoate [m]=>[c], encoded by KLMA_50087.
- octanoate [cytoplasm] → octanoate [mitochondrion]. diffusion: octanoate [m]<=>[c], encoded by KLMA_50482.
- H2O [mitochondrion] + ATP [mitochondrion] + octanoate [mitochondrion] → H+ [mitochondrion] + ADP [mitochondrion] + phosphate [mitochondrion] + octanoate [cytoplasm]. active diffusion: octanoate [m]=>[c], encoded by KLMA_10353.
- H2O [mitochondrion] + ATP [mitochondrion] + octanoate [mitochondrion] → H+ [mitochondrion] + ADP [mitochondrion] + phosphate [mitochondrion] + octanoate [cytoplasm]. active diffusion: octanoate [m]=>[c], encoded by KLMA_60294.
- H2O [mitochondrion] + ATP [mitochondrion] + octanoate [mitochondrion] → H+ [mitochondrion] + ADP [mitochondrion] + phosphate [mitochondrion] + octanoate [cytoplasm]. active diffusion: octanoate [m]=>[c], encoded by KLMA_50195.
- H2O [mitochondrion] + ATP [mitochondrion] + octanoate [mitochondrion] → H+ [mitochondrion] + ADP [mitochondrion] + phosphate [mitochondrion] + octanoate [cytoplasm]. active diffusion: octanoate [m]=>[c], encoded by KLMA_20731.
- H2O [mitochondrion] + ATP [mitochondrion] + octanoate [mitochondrion] → H+ [mitochondrion] + ADP [mitochondrion] + phosphate [mitochondrion] + octanoate [cytoplasm]. active diffusion: octanoate [m]=>[c], encoded by KLMA_70202.
- H2O [mitochondrion] + ATP [mitochondrion] + octanoate [mitochondrion] → H+ [mitochondrion] + ADP [mitochondrion] + phosphate [mitochondrion] + octanoate [cytoplasm]. active diffusion: octanoate [m]=>[c], encoded by KLMA_40309.
- H2O [mitochondrion] + ATP [mitochondrion] + octanoate [mitochondrion] → H+ [mitochondrion] + ADP [mitochondrion] + phosphate [mitochondrion] + octanoate [cytoplasm]. active diffusion: octanoate [m]=>[c], encoded by KLMA_40459.
- H2O [mitochondrion] + ATP [mitochondrion] + octanoate [mitochondrion] → H+ [mitochondrion] + ADP [mitochondrion] + phosphate [mitochondrion] + octanoate [cytoplasm]. active diffusion: octanoate [m]=>[c], encoded by KLMA_30456.
- H2O [mitochondrion] + ATP [mitochondrion] + octanoate [mitochondrion] → H+ [mitochondrion] + ADP [mitochondrion] + phosphate [mitochondrion] + octanoate [cytoplasm]. active diffusion: octanoate [m]=>[c], encoded by KLMA_40511.
- H2O [mitochondrion] + ATP [mitochondrion] + octanoate [mitochondrion] → H+ [mitochondrion] + ADP [mitochondrion] + phosphate [mitochondrion] + octanoate [cytoplasm]. active diffusion: octanoate [m]=>[c], encoded by KLMA_60198.
- H2O [mitochondrion] + ATP [mitochondrion] + octanoate [mitochondrion] → H+ [mitochondrion] + ADP [mitochondrion] + phosphate [mitochondrion] + octanoate [cytoplasm]. active diffusion: octanoate [m]=>[c], encoded by KLMA_70295.
- H2O [mitochondrion] + ATP [mitochondrion] + octanoate [mitochondrion] → H+ [mitochondrion] + ADP [mitochondrion] + phosphate [mitochondrion] + octanoate [cytoplasm]. active diffusion: octanoate [m]=>[c], encoded by KLMA_20626.
- H2O [mitochondrion] + ATP [mitochondrion] + octanoate [mitochondrion] → H+ [mitochondrion] + ADP [mitochondrion] + phosphate [mitochondrion] + octanoate [cytoplasm]. active diffusion: octanoate [m]=>[c], encoded by KLMA_80337.
- H2O [mitochondrion] + ATP [mitochondrion] + octanoate [mitochondrion] → H+ [mitochondrion] + ADP [mitochondrion] + phosphate [mitochondrion] + octanoate [cytoplasm]. active diffusion: octanoate [m]=>[c], encoded by KLMA_50550.
- H2O [mitochondrion] + ATP [mitochondrion] + octanoate [mitochondrion] → H+ [mitochondrion] + ADP [mitochondrion] + phosphate [mitochondrion] + octanoate [cytoplasm]. active diffusion: octanoate [m]=>[c], encoded by KLMA_20424.
- octanoate [mitochondrion] → octanoate [cytoplasm]. diffusion: octanoate [m]<=>[c], encoded by KLMA_50482.
- octanoate [mitochondrion] → octanoate [cytoplasm]. diffusion: octanoate [m]=>[c], encoded by KLMA_20433.
- oxygen [cytoplasm] ⇌ oxygen [mitochondrion]. diffusion: oxygen [c]<=>[m], no gene assigned.
- oxygen [extracellular] ⇌ oxygen [cytoplasm]. diffusion: oxygen [e]<=>[c], no gene assigned.
- phenylacetaldehyde [cytoplasm] ⇌ phenylacetaldehyde [extracellular]. diffusion: phenylacetaldehyde[c]<=>[e], no gene assigned.
- phosphate [cytoplasm] → phosphate [extracellular]. diffusion: phosphate [e]<=>[c], encoded by KLMA_20691.
- phosphate [extracellular] → phosphate [cytoplasm]. diffusion: phosphate [e]<=>[c], encoded by KLMA_20691.
- phosphate [cytoplasm] → phosphate [extracellular]. diffusion: phosphate [e]<=>[c], encoded by KLMA_20459.
- phosphate [extracellular] → phosphate [cytoplasm]. diffusion: phosphate [e]<=>[c], encoded by KLMA_20459.
- phosphate [cytoplasm] → phosphate [extracellular]. diffusion: phosphate [e]<=>[c], encoded by KLMA_80367.
- phosphate [extracellular] → phosphate [cytoplasm]. diffusion: phosphate [e]<=>[c], encoded by KLMA_80367.
- phosphate [cytoplasm] → phosphate [extracellular]. diffusion: phosphate [e]<=>[c], encoded by KLMA_50592.
- phosphate [extracellular] → phosphate [cytoplasm]. diffusion: phosphate [e]<=>[c], encoded by KLMA_50592.
- phosphate [cytoplasm] → phosphate [extracellular]. diffusion: phosphate [e]<=>[c], encoded by KLMA_10712.
- phosphate [extracellular] → phosphate [cytoplasm]. diffusion: phosphate [e]<=>[c], encoded by KLMA_10712.
- phosphate [cytoplasm] → phosphate [extracellular]. diffusion: phosphate [e]<=>[c], encoded by KLMA_50274.
- phosphate [extracellular] → phosphate [cytoplasm]. diffusion: phosphate [e]<=>[c], encoded by KLMA_50274.
- phosphate [extracellular] → phosphate [cytoplasm]. diffusion: phosphate [e]=>[c], encoded by KLMA_40337.
- phosphatidate [mitochondrion] ⇌ phosphatidate [cytoplasm]. diffusion: phosphatidate [m]<=>[c], no gene assigned.
- phosphatidyl-L-serine [cytoplasm] ⇌ phosphatidyl-L-serine [mitochondrion]. diffusion: phosphatidyl-L-serine [c]<=>[m], no gene assigned.
- phosphatidylethanolamine [mitochondrion] ⇌ phosphatidylethanolamine [cytoplasm]. diffusion: phosphatidylethanolamine [m]<=>[c], no gene assigned.
- phosphatidylethanolamine[endoplasmic reticulum] ⇌ phosphatidylethanolamine [cytoplasm]. transport phosphatidylethanolamine[c]to[er], no gene assigned.
- protein asparagine [cytoplasm] ⇌ protein asparagine[endoplasmic reticulum]. diffusion: protein asparagine [c]<=>[r], no gene assigned.
- riboflavin [extracellular] → riboflavin [cytoplasm]. diffusion: riboflavin [e]=>[c], encoded by KLMA_60256.
- riboflavin [extracellular] → riboflavin [cytoplasm]. diffusion: riboflavin [e]=>[c], encoded by KLMA_10295.
- riboflavin [extracellular] → riboflavin [cytoplasm]. diffusion: riboflavin [e]=>[c], encoded by KLMA_30310.
- riboflavin [extracellular] → riboflavin [cytoplasm]. diffusion: riboflavin [e]=>[c], encoded by KLMA_70459.
- riboflavin [extracellular] → riboflavin [cytoplasm]. diffusion: riboflavin [e]=>[c], encoded by KLMA_80179.
- riboflavin [extracellular] → riboflavin [cytoplasm]. diffusion: riboflavin [e]=>[c], encoded by KLMA_20326.
- S-adenosyl-L-methionine [mitochondrion] → S-adenosyl-L-methionine [cytoplasm]. diffusion: S-adenosyl-L-methionine [m]=>[c], encoded by KLMA_30208.
- sulphite [cytoplasm] → sulphite [extracellular]. diffusion: sulphite[c]=>[e], encoded by KLMA_10788.
- taurine [cytoplasm] ⇌ taurine [extracellular]. diffusion: taurine[c]<=>[e], no gene assigned.
- TDP [mitochondrion] → TDP [cytoplasm]. diffusion: TDP [m]=>[c], encoded by KLMA_30208.
- thymidine [extracellular] → thymidine [cytoplasm]. diffusion: thymidine[e]=>[c], no gene assigned.
- xanthosine [extracellular] → xanthosine [cytoplasm]. diffusion: xanthosine[e]=>[c], no gene assigned.
- NADPH [cytoplasm] → NADPH [nucleus]. SAM transporting into nucleus, no gene assigned.
- NADPH [nucleus] → NADPH [cytoplasm]. SAM transporting from nucleus, no gene assigned.
- GTP [cytoplasm] → GTP [nucleus]. GTP transporting into nucleus, no gene assigned.
- GTP [nucleus] → GTP [cytoplasm]. GTP transporting from nucleus, no gene assigned.
- GTP [cytoplasm] → GTP [endoplasmic reticulum]. GTP transporting into er, no gene assigned.
- GTP [endoplasmic reticulum] → GTP [cytoplasm]. GTP transporting from er, no gene assigned.
- GTP [cytoplasm] → GTP[Golgi] [Golgi]. GTP transporting into g, no gene assigned.
- GTP[Golgi] [Golgi] → GTP [cytoplasm]. GTP transporting from g, no gene assigned.
- diphosphate [cytoplasm] → diphosphate [nucleus]. diphosphate transporting into nucleus, no gene assigned.
- diphosphate [nucleus] → diphosphate [cytoplasm]. diphosphate transporting from nucleus, no gene assigned.
- phosphate [cytoplasm] → phosphate [nucleus]. phosphate transporting into nucleus, no gene assigned.
- phosphate [nucleus] → phosphate [cytoplasm]. phosphate transporting from nucleus, no gene assigned.
- GDP [cytoplasm] → GDP [mitochondrion]. GDP transporting into mitochondrion, no gene assigned.
- GDP [cytoplasm] → GDP [endoplasmic reticulum]. GDP transporting into er, no gene assigned.
- GDP [endoplasmic reticulum] → GDP [cytoplasm]. GDP transporting from er, no gene assigned.
- GDP [cytoplasm] → GDP[Golgi] [Golgi]. GDP transporting into g, no gene assigned.
- GDP[Golgi] [Golgi] → GDP [cytoplasm]. GDP transporting from g, no gene assigned.
- CMP [cytoplasm] → CMP [mitochondrion]. CMP transporting into mitochondrion, no gene assigned.
- ADP [cytoplasm] → ADP [mitochondrion]. ADP transporting into mitochondrion, no gene assigned.
- prenyl diphosphate [cytoplasm] → prenyl diphosphate [mitochondrion]. prenyl diphosphate transporting into mitochondrion, no gene assigned.
- Mannose(5)GlucoseNAc(2)-PP-dolichol [cytoplasm] ⇌ Mannose(5)GlucoseNAc(2)-PP-dolichol [endoplasmic reticulum]. M5-DLO FLippase, no gene assigned.
- dolichyl beta-D-glucosyl phosphate [cytoplasm] → dolichyl beta-D-glucosyl phosphate[endoplasmic reticulum]. GPD FLippase, no gene assigned.
- Dolichyl diphosphate [endoplasmic reticulum] → dolichyl phosphate[endoplasmic reticulum] + phosphate [endoplasmic reticulum]. Dolichyldiphosphatase, no gene assigned.
- phosphate [endoplasmic reticulum] ⇌ phosphate [cytoplasm]. phospate transport, no gene assigned.
- FADH2 [cytoplasm] → FADH2 [endoplasmic reticulum]. fadH2 transport, no gene assigned.
- FAD [endoplasmic reticulum] → FAD [cytoplasm]. fad transport, no gene assigned.
- hydrogen peroxide [endoplasmic reticulum] ⇌ hydrogen peroxide [cytoplasm]. transport_h2o2 from c to er, no gene assigned.
- 6-(alpha-D-glucosaminyl)-1-phosphatidyl-1D-myo-inositol [cytoplasm] → 6-(alpha-D-glucosaminyl)-1-phosphatidyl-1D-myo-inositol [endoplasmic reticulum]. GPI-anchor assembly, no gene assigned.